One subsystem of GSMM_BcATCC14579_C6 (alexjouvett/GSMM_BcATCC14579_C6), a genome-scale metabolic model of an organism or community that the file does not name: 7 reactions and 4 genes.
The model file names no subsystems; reactions are grouped by the subsystem or pathway that their identifiers have in BiGG, VMH, KEGG or MetaCyc, so a group may be only a fragment of its pathway.

1. Menaquinone:FAD oxidoreductase
   FADH2 + Menaquinone 8 => FAD + Menaquinol 8  (cytosol)
   Genes: G_WP_001029028_1 or G_WP_001086770_1

2. Quinon:iron(III) oxidoreductase
   2 Fe3+ [extracellular space] + Ubiquinol [cytosol] => 2 Fe2+ [extracellular space] + 2 H+ [extracellular space] + Ubiquinone [cytosol]

3. Flavodoxin : nadp reductase
   2 Flavodoxin reduced + H+ + NADH + 2 NADP+ <=> 2 Flavodoxin semi oxidized + NAD+ + 2 NADPH  (cytosol)

4. Hydrogenase (menaquinone8: 2 protons)
   2 H+ [cytosol] + H2 [cytosol] + Menaquinone 8 [cytosol] => Menaquinol 8 [cytosol] + 2 H+ [extracellular space]
   Genes: G_WP_000778917_1

5. NAD:FAD oxidoreductase
   FADH2 + 2 NAD+ + Ferredoxin (reduced form 4:2) <=> FAD + 2 NADH + Ferredoxin (oxidized form 4:2)  (cytosol)
   Genes: G_WP_001029028_1

6. Rubredoxin oxidoreductase
   NADH + 2 Rubredoxin oxidized => H+ + NAD+ + 2 Rubredoxin reduced  (cytosol)
   Genes: G_WP_001110258_1

7. Rubredoxin oxygen reductase
   4 H+ + O2 + 4 Rubredoxin reduced => 2 H2O + 4 Rubredoxin oxidized  (cytosol)

Subsystem: Energy Metabolism